1395589.3 (emmamglass/PATHGENN): Pentose and glucuronate interconversions
Organism: Leptospira interrogans serovar Linhai str. 56609
5 reactions and 6 genes.
The model file names no subsystems; reactions are grouped by the subsystem or pathway that their identifiers have in BiGG, VMH, KEGG or MetaCyc, so a group may be only a fragment of its pathway.
The model names genes by KEGG entries, such as lic:LIC_12761. These are probably homologs, not this organism's own genes.

1. 2,5-dioxopentanoate:NADP+ 5-oxidoreductase (rxn00196_c), EC 1.2.1.26, 1.2.1.3
   2,5-Dioxopentanoate + H2O + NADP <-> NADPH + 2-Oxoglutarate + 2 H+  (cytosol)
   Genes: lic:LIC_12761 or sld:T261_0279

2. GALU (rxn38117_c), EC 2.7.7.9
   UTP + Glucose-1-phosphate <-> PPi + UDP-glucose  (cytosol)
   Genes: lis:LIL_20213

3. D-Altronate:NAD+ 3-oxidoreductase (rxn01857_c), EC 1.1.1.58
   D-Altronate + NAD <-> D-Tagaturonate + NADH + H+  (cytosol)
   Genes: sbu:SpiBuddy_3010

4. 2-Dehydro-3-deoxy-D-gluconate:NAD+ 5-oxidoreductase (rxn01124_c), EC 1.1.1.125, 1.1.1.127
   2-keto-3-deoxygluconate + NAD <-> 2,5-Diketo-3-deoxy-D-gluconate + NADH + H+  (cytosol)
   Genes: vba:IMCC26134_10125

5. CTP:D-ribitol-5-phosphate cytidylyltransferase (rxn02089_c), EC 2.7.7.40
   Ribitol 5-phosphate + CTP <-> CDP-ribitol + PPi  (cytosol)
   Genes: lis:LIL_10996

Genes: lic:LIC_12761, sld:T261_0279, lis:LIL_20213, sbu:SpiBuddy_3010, vba:IMCC26134_10125, lis:LIL_10996